Cysteine and methionine metabolism in Chlamydomonas reinhardtii
Subsystem of iCre1355_auto (FarukEfe/McMasterU-iGEM-2025-Modelling), a genome-scale metabolic model of Chlamydomonas reinhardtii. It holds 12 reactions and 12 genes.

1. L-Cysteine:2-oxoglutarate aminotransferase, EC 2.6.1.1, 2.6.1.3
   L-Cysteine + 2-Oxoglutarate <=> Mercaptopyruvate + L-Glutamate  (mitochondria)
   Genes: Cre02.g097900.t1.2 or Cre09.g387726.t1.1 or Cre06.g257950.t1.2 or Cre02.g147302.t1.1

2. 3-Mercaptopyruvate:sulfite sulfurtransferase
   Mercaptopyruvate + HSO3- <=> Thiosulfate + Pyruvate  (mitochondria)
   Genes: Cre13.g607050.t1.2

3. O3-Acetyl-L-serine acetate-lyase (adding hydrogen sulfide), mitochondria, EC 2.5.1.47
   O-Acetyl-L-serine + Thiosulfate => S-Sulfo-L-cysteine + Acetate + H+  (mitochondria)
   Genes: Cre16.g685550.t1.2 or Cre03.g172850.t1.2 or Cre08.g367600.t1.2

4. 3-sulfinopyruvate hydrolase (spontaneous), chloroplast, EC 3.13.1
   3-Sulfinopyruvate + H2O => HSO3- + Pyruvate  (chloroplast)

5. 3-sulfinopyruvate hydrolase (spontaneous), mitochondria, EC 3.13.1
   3-Sulfinopyruvate + H2O => HSO3- + Pyruvate  (mitochondria)

6. O3-Acetyl-L-serine acetate-lyase (adding hydrogen sulfide), cytosol, EC 2.5.1.47
   O-Acetyl-L-serine + Thiosulfate => S-Sulfo-L-cysteine + Acetate + H+  (cytosol)
   Genes: Cre16.g664250.t1.2 or Cre16.g685550.t1.2 or Cre03.g172850.t1.2 or Cre08.g367600.t1.2 or Cre03.g144627.t1.1

7. O3-Acetyl-L-serine acetate-lyase (adding hydrogen sulfide), chloroplast, EC 2.5.1.47
   O-Acetyl-L-serine + Thiosulfate => S-Sulfo-L-cysteine + Acetate + H+  (chloroplast)
   Genes: Cre16.g685550.t1.2 or Cre03.g172850.t1.2 or Cre03.g144627.t1.1

8. O-Succinyl-L-homoserine succinate-lyase (adding cysteine), EC 2.5.1.48
   O-Succinyl-L-homoserine + L-Cysteine => L-Cystathionine + Succinate + H+  (chloroplast)
   Genes: Cre03.g144627.t1.1

9. O-Succinyl-L-homoserine succinate-lyase (deaminating;2-oxobutanoate-forming), EC 2.5.1.48, 4.2.99.9, 4.3.1
   O-Succinyl-L-homoserine + H2O => 2-Oxobutanoate + Succinate + Ammonium + H+  (chloroplast)
   Genes: Cre03.g144627.t1.1

10. D-cysteine sulfide-lyase (deaminating; pyruvate-forming), mitochondria
   H2O + D-Cysteine => H+ + Ammonium + Pyruvate + Hydrogen sulfide  (mitochondria)
   Genes: Cre07.g319320.t1.1 or Cre07.g319400.t1.2

11. D-cysteine sulfide-lyase (deaminating; pyruvate-forming), chloroplast
   H2O + D-Cysteine => H+ + Ammonium + Pyruvate + Hydrogen sulfide  (chloroplast)
   Genes: Cre07.g319320.t1.1 or Cre07.g319400.t1.2

12. O-succinyl-L-homoserine succinate-lyase (adding hydrogen sulfide), EC 2.5.1.-, 2.5.1.48
   O-Succinyl-L-homoserine + Hydrogen sulfide => L-Homocysteine + Succinate  (chloroplast)
   Genes: Cre03.g144627.t1.1